One subsystem of GCF_009874155.1 (pascalaldo/bigg_models_data), a genome-scale metabolic model of an organism or community that the file does not name: 4 reactions and 3 genes.
The model file names no subsystems; reactions are grouped by the subsystem or pathway that their identifiers have in BiGG, VMH, KEGG or MetaCyc, so a group may be only a fragment of its pathway.

1. Dihydrodipicolinate reductase (NADH) reversible, EC 1.3.1.26
   2,3-Dihydrodipicolinate + H+ + NADH -> NAD+ + 2,3,4,5-Tetrahydrodipicolinate  (cytosol)
   Genes: CLOINNGCF_009874155_00655
   MetaNetX MNXR134417

2. L-2,3,4,5-tetrahydrodipicolinate N2-acetyltransferase, EC 2.3.1.-, 2.3.1.89
   Acetyl-CoA + H2O + 2,3,4,5-Tetrahydrodipicolinate <-> CoA + N-Acetyl-L-2-amino-6-oxopimelate  (cytosol)
   Genes: CLOINNGCF_009874155_00650
   Rhea 13085, 13086; KEGG R04364; MetaNetX MNXR95864

3. E N-acetyl-L,L-diaminopimelate aminotransferase, EC 2.6.1.-
   L-Glutamate + N-Acetyl-L-2-amino-6-oxopimelate <-> 2-Oxoglutarate + N6-Acetyl-LL-2,6-diaminoheptanedioate  (cytosol)
   Rhea 25315, 25316; KEGG R04467; MetaNetX MNXR95434

4. N-acetyl-L,L-diaminopimelate deacetylase, EC 3.5.1.47
   H2O + N6-Acetyl-LL-2,6-diaminoheptanedioate <-> LL-2,6-Diaminoheptanedioate + Acetate  (cytosol)
   Genes: CLOINNGCF_009874155_00680
   Rhea 20405, 20406; KEGG R02733; MetaNetX MNXR97140

Genes: CLOINNGCF_009874155_00680, CLOINNGCF_009874155_00655, CLOINNGCF_009874155_00650

Subsystem: Lysine biosynthesis